One subsystem of cleanWorkspace (franciscozorrilla/Chalmers-iGEM2018), a genome-scale metabolic model of an organism or community that the file does not name: 20 reactions.

- 5-O-(1-Carboxyvinyl)-3-phosphoshikimate -> chorismate + Phosphate in the system. chorismate synthase (EC 4.2.3.5), no gene assigned.
- chorismate + L-Glutamine -> Anthranilate + L-Glutamate + Pyruvate in the system. anthranilate synthase (EC 4.1.3.27), no gene assigned.
- Anthranilate + 5-Phospho-alpha-D-ribose 1-diphosphate -> Diphosphate + N-(5-Phospho-D-ribosyl)anthranilate in the system. anthranilate phosphoribosyltransferase (EC 2.4.2.18), no gene assigned.
- N-(5-Phospho-D-ribosyl)anthranilate -> 1-(2-Carboxyphenylamino)-1-deoxy-D-ribulose 5-phosphate in the system. phosphoribosylanthranilate isomerase (irreversible) (EC 5.3.1.24), no gene assigned.
- 1-(2-Carboxyphenylamino)-1-deoxy-D-ribulose 5-phosphate -> C'-(3-Indolyl)-glycerol 3-phosphate + carbon dioxide + water in the system. indole-3-glycerol-phosphate synthase (EC 4.1.1.48), no gene assigned.
- C'-(3-Indolyl)-glycerol 3-phosphate + L-Serine -> Glyceraldehyde 3-phosphate + water + L-Tryptophan in the system. tryptophan synthase (indoleglycerol phosphate) (EC 4.2.1.20), no gene assigned.
- Indole + Ammonium + Pyruvate <-> water + L-Tryptophan in the system. Tryptophanase (L-tryptophan) (EC 4.1.99.1), no gene assigned.
- C'-(3-Indolyl)-glycerol 3-phosphate -> Glyceraldehyde 3-phosphate + Indole in the system. tryptophan synthase (indoleglycerol phosphate) (EC 4.1.2.8, 4.2.1.20), no gene assigned.
- Indole + L-Serine -> water + L-Tryptophan in the system. tryptophan synthase (indole) (EC 4.2.1.20), no gene assigned.
- L-Glutamate + Phenylpyruvate <-> 2-Oxoglutarate + L-Phenylalanine in the system. phenylalanine transaminase (EC 2.6.1.1, 2.6.1.5, 2.6.1.57), no gene assigned.
- L-Glutamate + 3-(4-Hydroxyphenyl)pyruvate <-> 2-Oxoglutarate + L-Tyrosine in the system. tyrosine transaminase (EC 2.6.1.1, 2.6.1.5, 2.6.1.57), no gene assigned.
- chorismate -> Prephenate in the system. chorismate mutase (EC 5.4.99.5), no gene assigned.
- Prephenate -> carbon dioxide + water + Phenylpyruvate in the system. prephenate dehydratase (EC 4.2.1.51, 4.2.1.91), no gene assigned.
- Nicotinamide adenine dinucleotide + Prephenate -> carbon dioxide + Nicotinamide adenine dinucleotide - reduced + 3-(4-Hydroxyphenyl)pyruvate in the system. prephenate dehydrogenase (EC 1.3.1.12), no gene assigned.
- 5-O-(1-Carboxyvinyl)-3-phosphoshikimate + Phosphate <-> Phosphoenolpyruvate + Shikimate 5-phosphate in the system. 3-phosphoshikimate 1-carboxyvinyltransferase (EC 2.5.1.19), no gene assigned.
- D-Erythrose 4-phosphate + water + Phosphoenolpyruvate -> 2-Dehydro-3-deoxy-D-arabino-heptonate 7-phosphate + Phosphate in the system. 3-deoxy-D-arabino-heptulosonate 7-phosphate synthetase (EC 2.5.1.54), no gene assigned.
- 2-Dehydro-3-deoxy-D-arabino-heptonate 7-phosphate -> 3-Dehydroquinate + Phosphate in the system. 3-dehydroquinate synthase (EC 4.2.3.4), no gene assigned.
- 3-Dehydroquinate -> 3-Dehydroshikimate + water in the system. 3-dehydroquinate dehydratase, irreversible (EC 4.2.1.10), no gene assigned.
- 3-Dehydroshikimate + Nicotinamide adenine dinucleotide phosphate - reduced <-> Nicotinamide adenine dinucleotide phosphate + Shikimate in the system. shikimate dehydrogenase (EC 1.1.1.25, 1.1.1.282), no gene assigned.
- ATP + Shikimate -> ADP + Shikimate 5-phosphate in the system. shikimate kinase (EC 2.7.1.71), no gene assigned.

Subsystem: Tyrosine, Tryptophan, and Phenylalanine Metabolism